2,4-dinitrotoluene degradation in an organism or community that the file does not name
Subsystem of MGYG000314960.gff (ParkinsonLab/ChickenGIT_modeling), a genome-scale metabolic model of an organism or community that the file does not name. It holds 3 reactions and 1 gene.

reaction | equation | compartment | EC | gene rule | PMID
2-Methyl-3-oxopropanoate:NAD+ oxidoreductase (CoA-propanoylating) | NAD + CoA + 3-Oxo-2-methylpropanoate → CO2 + NADH + Propionyl-CoA | cytosol | 1.2.1.27 | MGYG000314960_4_14721_16142 | -
3-Oxopropanoate:NAD+ oxidoreductase (decarboxylating, CoA-acetylating) | H2O + NAD + CoA + 3-Oxo-2-methylpropanoate → H+ + NADH + Propionyl-CoA + H2CO3 | cytosol | 1.2.1.27 | MGYG000314960_4_14721_16142 | -
(S)-Methylmalonate semialdehyde:NAD+ oxidoreductase (CoA-propanoylating) | NAD + CoA + (2S)-2-methyl-3-oxopropanoate → CO2 + NADH + Propionyl-CoA | cytosol | 1.2.1.27 | MGYG000314960_4_14721_16142 | -